A KEGG organism pathway
Organism: Idiomarina sp. PL1-037 (Prokaryotes > Bacteria > other Gammaproteobacteria > Idiomarina) (part 2 of 6)
Derived from the reference map by orthology, which does not show that the pathway is active here.

[Reaction sequence 7]
Step 10: L-Histidinal <=> L-Histidine. L-Histidinal + H2O + NAD+ <=> L-Histidine + NADH + H+ (R01163, EC 1.1.1.23). Catalysed by histidinol dehydrogenase: hisD.

[Reaction sequence 8]
Step 1: L-Aspartate <=> 4-Phospho-L-aspartate. ATP + L-Aspartate <=> ADP + 4-Phospho-L-aspartate (R00480, EC 2.7.2.4). Catalysed by aspartate kinase: lysC (U0358_07655); bifunctional aspartokinase / homoserine dehydrogenase 2: U0358_12720.
Step 2: 4-Phospho-L-aspartate <=> L-Aspartate 4-semialdehyde. L-Aspartate 4-semialdehyde + Orthophosphate + NADP+ <=> 4-Phospho-L-aspartate + NADPH + H+ (R02291, EC 1.2.1.11). Catalysed by aspartate-semialdehyde dehydrogenase: U0358_04775.
Step 3: L-Aspartate 4-semialdehyde <=> (2S,4S)-4-Hydroxy-2,3,4,5-tetrahydrodipicolinate. L-Aspartate 4-semialdehyde + Pyruvate <=> (2S,4S)-4-Hydroxy-2,3,4,5-tetrahydrodipicolinate + H2O (R10147, EC 4.3.3.7). Catalysed by 4-hydroxy-tetrahydrodipicolinate synthase: dapA (U0358_07755).
Step 4: (2S,4S)-4-Hydroxy-2,3,4,5-tetrahydrodipicolinate <=> 2,3,4,5-Tetrahydrodipicolinate. 2,3,4,5-Tetrahydrodipicolinate + NAD+ + H2O <=> (2S,4S)-4-Hydroxy-2,3,4,5-tetrahydrodipicolinate + NADH + H+ (R04198, EC 1.17.1.8). Catalysed by 4-hydroxy-tetrahydrodipicolinate reductase: dapB (U0358_04985). Alternatively: 2,3,4,5-Tetrahydrodipicolinate + NADP+ + H2O <=> (2S,4S)-4-Hydroxy-2,3,4,5-tetrahydrodipicolinate + NADPH + H+ (R04199, EC 1.17.1.8). Catalysed by 4-hydroxy-tetrahydrodipicolinate reductase: dapB.
Step 5: 2,3,4,5-Tetrahydrodipicolinate <=> N-Succinyl-2-L-amino-6-oxoheptanedioate. Succinyl-CoA + 2,3,4,5-Tetrahydrodipicolinate + H2O <=> CoA + N-Succinyl-2-L-amino-6-oxoheptanedioate (R04365, EC 2.3.1.117). Catalysed by 2,3,4,5-tetrahydropyridine-2,6-dicarboxylate N-succinyltransferase: dapD (U0358_05685).
Step 6: N-Succinyl-2-L-amino-6-oxoheptanedioate <=> N-Succinyl-LL-2,6-diaminoheptanedioate. N-Succinyl-LL-2,6-diaminoheptanedioate + 2-Oxoglutarate <=> N-Succinyl-2-L-amino-6-oxoheptanedioate + L-Glutamate (R04475, EC 2.6.1.17). Catalysed by acetylornithine/N-succinyldiaminopimelate aminotransferase: U0358_11945.
Step 7: N-Succinyl-LL-2,6-diaminoheptanedioate <=> LL-2,6-Diaminoheptanedioate. N-Succinyl-LL-2,6-diaminoheptanedioate + H2O <=> Succinate + LL-2,6-Diaminoheptanedioate (R02734, EC 3.5.1.18). Catalysed by succinyl-diaminopimelate desuccinylase: dapE (U0358_07730).
Step 8: LL-2,6-Diaminoheptanedioate <=> meso-2,6-Diaminoheptanedioate (R02735, EC 5.1.1.7). Catalysed by diaminopimelate epimerase: dapF (U0358_13130).
Step 9: meso-2,6-Diaminoheptanedioate <=> L-Lysine. meso-2,6-Diaminoheptanedioate <=> L-Lysine + CO2 (R00451, EC 4.1.1.20). Catalysed by diaminopimelate decarboxylase: lysA (U0358_13135).

[Reaction sequence 9]
Step 1: GTP <=> 2,5-Diamino-6-(5-phospho-D-ribosylamino)pyrimidin-4(3H)-one. GTP + 4 H2O <=> Formate + 2,5-Diamino-6-(5-phospho-D-ribosylamino)pyrimidin-4(3H)-one + 2 Orthophosphate (R00425, EC 3.5.4.25). Catalysed by 3,4-dihydroxy 2-butanone 4-phosphate synthase / GTP cyclohydrolase II: ribBA (U0358_09565).
Step 2: 2,5-Diamino-6-(5-phospho-D-ribosylamino)pyrimidin-4(3H)-one <=> 5-Amino-6-(5'-phosphoribosylamino)uracil. 2,5-Diamino-6-(5-phospho-D-ribosylamino)pyrimidin-4(3H)-one + H2O <=> 5-Amino-6-(5'-phosphoribosylamino)uracil + Ammonia (R03459, EC 3.5.4.26). Catalysed by diaminohydroxyphosphoribosylaminopyrimidine deaminase / 5-amino-6-(5-phosphoribosylamino)uracil reductase: ribD (U0358_09570).
Step 3: 5-Amino-6-(5'-phosphoribosylamino)uracil <=> 5-Amino-6-(5'-phospho-D-ribitylamino)uracil. 5-Amino-6-(5'-phospho-D-ribitylamino)uracil + NADP+ <=> 5-Amino-6-(5'-phosphoribosylamino)uracil + NADPH + H+ (R03458, EC 1.1.1.193). Catalysed by diaminohydroxyphosphoribosylaminopyrimidine deaminase / 5-amino-6-(5-phosphoribosylamino)uracil reductase: ribD.
Step 4: 5-Amino-6-(5'-phospho-D-ribitylamino)uracil <=> 5-Amino-6-(1-D-ribitylamino)uracil. 5-Amino-6-(5'-phospho-D-ribitylamino)uracil + H2O <=> 5-Amino-6-(1-D-ribitylamino)uracil + Orthophosphate (R07280, EC 3.1.3.104). Catalysed by FMN hydrolase / 5-amino-6-(5-phospho-D-ribitylamino)uracil phosphatase: U0358_13115.
Step 5: New starting compound: D-Ribulose 5-phosphate <=> L-3,4-Dihydroxybutan-2-one 4-phosphate. D-Ribulose 5-phosphate <=> L-3,4-Dihydroxybutan-2-one 4-phosphate + Formate (R07281, EC 4.1.99.12). Catalysed by 3,4-dihydroxy 2-butanone 4-phosphate synthase / GTP cyclohydrolase II: ribBA.
Step 6: 5-Amino-6-(1-D-ribitylamino)uracil + L-3,4-Dihydroxybutan-2-one 4-phosphate <=> 6,7-Dimethyl-8-(D-ribityl)lumazine. 5-Amino-6-(1-D-ribitylamino)uracil + L-3,4-Dihydroxybutan-2-one 4-phosphate <=> 6,7-Dimethyl-8-(D-ribityl)lumazine + 2 H2O + Orthophosphate (R04457, EC 2.5.1.78). Catalysed by 6,7-dimethyl-8-ribityllumazine synthase: ribE (U0358_10885).
Step 7: 6,7-Dimethyl-8-(D-ribityl)lumazine <=> Riboflavin. 2 6,7-Dimethyl-8-(D-ribityl)lumazine <=> Riboflavin + 5-Amino-6-(1-D-ribitylamino)uracil (R00066, EC 2.5.1.9). Catalysed by riboflavin synthase: U0358_07480.
Step 8: Riboflavin <=> FMN. ATP + Riboflavin <=> ADP + FMN (R00549, EC 2.7.1.26). Catalysed by riboflavin kinase / FMN adenylyltransferase: ribF (U0358_04235).
Step 9: FMN <=> FAD. ATP + FMN <=> Diphosphate + FAD (R00161, EC 2.7.7.2). Catalysed by riboflavin kinase / FMN adenylyltransferase: ribF.

[Reaction sequence 10]
Step 1: L-Leucine <=> 4-Methyl-2-oxopentanoate. L-Leucine + 2-Oxoglutarate <=> 4-Methyl-2-oxopentanoate + L-Glutamate (R01090, EC 2.6.1.42). Catalysed by branched-chain amino acid aminotransferase: U0358_08180.
Step 2: 4-Methyl-2-oxopentanoate + Enzyme N6-(lipoyl)lysine => [Dihydrolipoyllysine-residue (2-methylpropanoyl)transferase] S-(3-methylbutanoyl)dihydrolipoyllysine. 4-Methyl-2-oxopentanoate + Thiamin diphosphate <=> 3-Methyl-1-hydroxybutyl-ThPP + CO2 (R07601, EC 1.2.4.4). Catalysed by 2-oxoisovalerate dehydrogenase E1 component subunit alpha: U0358_08590; 2-oxoisovalerate dehydrogenase E1 component subunit beta: U0358_08585. Then: 3-Methyl-1-hydroxybutyl-ThPP + Enzyme N6-(lipoyl)lysine <=> [Dihydrolipoyllysine-residue (2-methylpropanoyl)transferase] S-(3-methylbutanoyl)dihydrolipoyllysine + Thiamin diphosphate (R07602, EC 1.2.4.4). Catalysed by 2-oxoisovalerate dehydrogenase E1 component subunit alpha: U0358_08590; 2-oxoisovalerate dehydrogenase E1 component subunit beta: U0358_08585.
Step 3: [Dihydrolipoyllysine-residue (2-methylpropanoyl)transferase] S-(3-methylbutanoyl)dihydrolipoyllysine <=> 3-Methylbutanoyl-CoA + Enzyme N6-(dihydrolipoyl)lysine. 3-Methylbutanoyl-CoA + Enzyme N6-(dihydrolipoyl)lysine <=> CoA + [Dihydrolipoyllysine-residue (2-methylpropanoyl)transferase] S-(3-methylbutanoyl)dihydrolipoyllysine (R04097, EC 2.3.1.168). Catalysed by 2-oxoisovalerate dehydrogenase E2 component (dihydrolipoyl transacylase): U0358_08580.
Step 4: Enzyme N6-(dihydrolipoyl)lysine <=> Enzyme N6-(lipoyl)lysine. Reaction R07618 (lpdA), as in step 6 of reaction sequence 3.
Step 5: From the product of step 3: 3-Methylbutanoyl-CoA <=> 3-Methylcrotonyl-CoA. 3-Methylbutanoyl-CoA + FAD <=> 3-Methylcrotonyl-CoA + FADH2 (R04095, EC 1.3.8.4, 1.3.8.7). Catalysed by acyl-CoA dehydrogenase: U0358_07890; isovaleryl-CoA dehydrogenase: U0358_05555.
Step 6: 3-Methylcrotonyl-CoA <=> 3-Methylglutaconyl-CoA. ATP + 3-Methylcrotonyl-CoA + HCO3- <=> ADP + Orthophosphate + 3-Methylglutaconyl-CoA (R04138, EC 6.4.1.4). Catalysed by 3-methylcrotonyl-CoA carboxylase alpha subunit: U0358_05540; 3-methylcrotonyl-CoA carboxylase beta subunit: U0358_05550.
Step 7: 3-Methylglutaconyl-CoA <=> (S)-3-Hydroxy-3-methylglutaryl-CoA. (S)-3-Hydroxy-3-methylglutaryl-CoA <=> 3-Methylglutaconyl-CoA + H2O (R02085, EC 4.2.1.18). Catalysed by methylglutaconyl-CoA hydratase: U0358_05545.
Step 8: (S)-3-Hydroxy-3-methylglutaryl-CoA <=> Acetoacetate. (S)-3-Hydroxy-3-methylglutaryl-CoA <=> Acetyl-CoA + Acetoacetate (R01360, EC 4.1.3.4). Catalysed by hydroxymethylglutaryl-CoA lyase: U0358_05535.

[Reaction sequence 11]
Step 1: Chorismate <=> 4-Hydroxybenzoate. 4-Hydroxybenzoate + Pyruvate <=> Chorismate (R01302, EC 4.1.3.40). Catalysed by chorismate lyase: U0358_01475.
Step 2: 4-Hydroxybenzoate + all-trans-Polyprenyl diphosphate <=> 4-Hydroxy-3-polyprenylbenzoate. all-trans-Polyprenyl diphosphate + 4-Hydroxybenzoate <=> 4-Hydroxy-3-polyprenylbenzoate + Diphosphate (R05000, EC 2.5.1.39). Catalysed by 4-hydroxybenzoate polyprenyltransferase: ubiA (U0358_01470).
Step 3: 4-Hydroxy-3-polyprenylbenzoate <=> 2-Polyprenylphenol. 2-Polyprenylphenol + CO2 <=> 4-Hydroxy-3-polyprenylbenzoate (R04985, EC 4.1.1.98). Catalysed by 4-hydroxy-3-polyprenylbenzoate decarboxylase: ubiD (U0358_12155); flavin prenyltransferase: U0358_11615.
Step 4: 2-Polyprenylphenol <=> 2-Polyprenyl-6-hydroxyphenol. 2-Polyprenylphenol + NADPH + H+ + Oxygen <=> 2-Polyprenyl-6-hydroxyphenol + NADP+ + H2O (R08768, EC 1.14.13.240). Catalysed by 2-polyprenylphenol 6-hydroxylase: U0358_10650.
Step 5: 2-Polyprenyl-6-hydroxyphenol <=> 2-Polyprenyl-6-methoxyphenol. 2-Polyprenyl-6-hydroxyphenol + S-Adenosyl-L-methionine <=> 2-Polyprenyl-6-methoxyphenol + S-Adenosyl-L-homocysteine (R08769, EC 2.1.1.222). Catalysed by 2-polyprenyl-6-hydroxyphenyl methylase / 3-demethylubiquinone-9 3-methyltransferase: ubiG (U0358_07275).
Step 6: 2-Polyprenyl-6-methoxyphenol <=> 2-Methoxy-6-all-trans-polyprenyl-1,4-benzoquinol. 2-Polyprenyl-6-methoxyphenol + Oxygen <=> 2-Methoxy-6-all-trans-polyprenyl-1,4-benzoquinol + H2O (R12658, EC 1.14.13.-). Catalysed by 2-octaprenyl-6-methoxyphenol hydroxylase: ubiH (U0358_10655).
Step 7: 2-Methoxy-6-all-trans-polyprenyl-1,4-benzoquinol <=> 5-Methoxy-2-methyl-3-(all-trans-polyprenyl)benzene-1,4-diol. S-Adenosyl-L-methionine + 2-Methoxy-6-all-trans-polyprenyl-1,4-benzoquinol <=> S-Adenosyl-L-homocysteine + 5-Methoxy-2-methyl-3-(all-trans-polyprenyl)benzene-1,4-diol (R09737, EC 2.1.1.201). Catalysed by demethylmenaquinone methyltransferase / 2-methoxy-6-polyprenyl-1,4-benzoquinol methylase: ubiE (U0358_12220).
Step 8: 5-Methoxy-2-methyl-3-(all-trans-polyprenyl)benzene-1,4-diol <=> 3-Demethylubiquinol. 5-Methoxy-2-methyl-3-(all-trans-polyprenyl)benzene-1,4-diol + Reduced acceptor + Oxygen <=> 3-Demethylubiquinol + Acceptor + H2O (R12067, EC 1.14.99.60). Catalysed by 3-demethoxyubiquinol 3-hydroxylase: U0358_05210.
Step 9: 3-Demethylubiquinol <=> Ubiquinol. S-Adenosyl-L-methionine + 3-Demethylubiquinol <=> S-Adenosyl-L-homocysteine + Ubiquinol (R12657, EC 2.1.1.64). Catalysed by 2-polyprenyl-6-hydroxyphenyl methylase / 3-demethylubiquinone-9 3-methyltransferase: ubiG.

[Reaction sequence 12]
Step 1: Oxaloacetate + Propanoyl-CoA <=> 2-Methylcitrate. 2-Methylcitrate + CoA <=> Propanoyl-CoA + Oxaloacetate + H2O (R00931, EC 2.3.3.5). Catalysed by 2-methylcitrate synthase: prpC.
Step 2: 2-Methylcitrate <=> 2-Methyl-trans-aconitate. 2-Methylcitrate <=> 2-Methyl-trans-aconitate + H2O (R11263, EC 4.2.1.117). Catalysed by 2-methylcitrate dehydratase (2-methyl-trans-aconitate forming): acnD (U0358_07595).
Step 3: 2-Methyl-trans-aconitate <=> (Z)-But-2-ene-1,2,3-tricarboxylate (R11264, EC 5.3.3.-). Catalysed by 2-methylaconitate isomerase: prpF (U0358_07590).
- Alternative to steps 2-3: 2-Methylcitrate <=> (Z)-But-2-ene-1,2,3-tricarboxylate. 2-Methylcitrate <=> (Z)-But-2-ene-1,2,3-tricarboxylate + H2O (R04424, EC 4.2.1.79). Catalysed by 2-methylcitrate dehydratase: U0358_07130.
Step 4: (Z)-But-2-ene-1,2,3-tricarboxylate <=> (2S,3R)-3-Hydroxybutane-1,2,3-tricarboxylate. (2S,3R)-3-Hydroxybutane-1,2,3-tricarboxylate <=> (Z)-But-2-ene-1,2,3-tricarboxylate + H2O (R04425, EC 4.2.1.99). Catalysed by aconitate hydratase 2 / 2-methylisocitrate dehydratase: acnB; aconitate hydratase A / 2-methylisocitrate dehydratase: acnA.
Step 5: (2S,3R)-3-Hydroxybutane-1,2,3-tricarboxylate <=> Succinate. (2S,3R)-3-Hydroxybutane-1,2,3-tricarboxylate <=> Pyruvate + Succinate (R00409, EC 4.1.3.30). Catalysed by isocitrate/methylisocitrate lyase: aceA (U0358_03415); methylisocitrate lyase: prpB (U0358_07605).
Step 6: Succinate <=> Fumarate. Reaction R02164 (sdhA, U0358_07930, sdhC, sdhD), as in step 8 of reaction sequence 3.
Step 7: Fumarate <=> (S)-Malate. Reaction R01082 (U0358_08725, U0358_05245), as in step 9 of reaction sequence 3.
Step 8: (S)-Malate <=> Oxaloacetate. Reaction R00342 (mdh), as in step 10 of reaction sequence 3.

[Reaction sequence 13 (genes listed for only part of it)]
Step 1: Sulfur-carrier protein <=> Adenylyl-[sulfur-carrier protein]. Sulfur-carrier protein + ATP <=> Adenylyl-[sulfur-carrier protein] + Diphosphate (R07459, EC 2.7.7.73). Catalysed by sulfur carrier protein ThiS adenylyltransferase: U0358_06025.
Step 2: Adenylyl-[sulfur-carrier protein] <=> Thiocarboxy-[sulfur-carrier protein]. [Enzyme]-S-sulfanylcysteine + Adenylyl-[sulfur-carrier protein] + Reduced acceptor <=> AMP + Thiocarboxy-[sulfur-carrier protein] + [Enzyme]-cysteine + Acceptor (R07461, EC 2.8.1.4). Catalysed by tRNA uracil 4-sulfurtransferase: thiI (U0358_10840).
Step 3: New starting compound: L-Tyrosine <=> Iminoglycine. L-Tyrosine + S-Adenosyl-L-methionine + Reduced acceptor <=> Iminoglycine + 4-Cresol + 5'-Deoxyadenosine + L-Methionine + Acceptor (R10246, EC 4.1.99.19). Catalysed by 2-iminoacetate synthase: thiH (U0358_06010).
Step 4: 1-Deoxy-D-xylulose 5-phosphate + Iminoglycine + Thiocarboxy-[sulfur-carrier protein] <=> 2-[(2R,5Z)-2-Carboxy-4-methylthiazol-5(2H)-ylidene]ethyl phosphate. 1-Deoxy-D-xylulose 5-phosphate + Iminoglycine + Thiocarboxy-[sulfur-carrier protein] <=> 2-[(2R,5Z)-2-Carboxy-4-methylthiazol-5(2H)-ylidene]ethyl phosphate + Sulfur-carrier protein + 2 H2O (R10247, EC 2.8.1.10). Catalysed by thiazole synthase: U0358_06015.
Step 5: 2-[(2R,5Z)-2-Carboxy-4-methylthiazol-5(2H)-ylidene]ethyl phosphate <=> 2-(2-Carboxy-4-methylthiazol-5-yl)ethyl phosphate. Reaction R09977. No gene is listed for this step.
Step 6: New starting compound: Aminoimidazole ribotide <=> 4-Amino-2-methyl-5-(phosphooxymethyl)pyrimidine. Aminoimidazole ribotide + S-Adenosyl-L-methionine <=> 4-Amino-2-methyl-5-(phosphooxymethyl)pyrimidine + 5'-Deoxyadenosine + L-Methionine + Formate + CO (R03472, EC 4.1.99.17). Catalysed by phosphomethylpyrimidine synthase: thiC (U0358_06035).
Step 7: 4-Amino-2-methyl-5-(phosphooxymethyl)pyrimidine <=> 4-Amino-5-hydroxymethyl-2-methylpyrimidine diphosphate. ATP + 4-Amino-2-methyl-5-(phosphooxymethyl)pyrimidine <=> ADP + 4-Amino-5-hydroxymethyl-2-methylpyrimidine diphosphate (R04509, EC 2.7.4.7). Catalysed by hydroxymethylpyrimidine kinase / phosphomethylpyrimidine kinase / thiamine-phosphate diphosphorylase: thiE (U0358_06030).
Step 8: 4-Amino-5-hydroxymethyl-2-methylpyrimidine diphosphate + 2-(2-Carboxy-4-methylthiazol-5-yl)ethyl phosphate <=> Thiamin monophosphate. 4-Amino-5-hydroxymethyl-2-methylpyrimidine diphosphate + 2-(2-Carboxy-4-methylthiazol-5-yl)ethyl phosphate <=> Thiamin monophosphate + Diphosphate + CO2 (R10712, EC 2.5.1.3). Catalysed by hydroxymethylpyrimidine kinase / phosphomethylpyrimidine kinase / thiamine-phosphate diphosphorylase: thiE.
Step 9: Thiamin monophosphate <=> Thiamin diphosphate. ATP + Thiamin monophosphate <=> ADP + Thiamin diphosphate (R00617, EC 2.7.4.16). Catalysed by thiamine-monophosphate kinase: thiL (U0358_10875).

[Reaction sequence 14]
Step 1: Oxaloacetate <=> Phosphoenolpyruvate. ATP + Oxaloacetate <=> ADP + Phosphoenolpyruvate + CO2 (R00341, EC 4.1.1.49). Catalysed by phosphoenolpyruvate carboxykinase (ATP): pckA (U0358_01515).
Step 2: Phosphoenolpyruvate <=> 2-Phospho-D-glycerate. 2-Phospho-D-glycerate <=> Phosphoenolpyruvate + H2O (R00658, EC 4.2.1.11). Catalysed by enolase 1/2/3: eno (U0358_06000).
Step 3: 2-Phospho-D-glycerate <=> 3-Phospho-D-glycerate (R01518, EC 5.4.2.12). Catalysed by 2,3-bisphosphoglycerate-independent phosphoglycerate mutase: gpmI (U0358_01315).
Step 4: 3-Phospho-D-glycerate <=> 3-Phospho-D-glyceroyl phosphate. ATP + 3-Phospho-D-glycerate <=> ADP + 3-Phospho-D-glyceroyl phosphate (R01512, EC 2.7.2.3). Catalysed by phosphoglycerate kinase: U0358_11375.
Step 5: 3-Phospho-D-glyceroyl phosphate <=> D-Glyceraldehyde 3-phosphate. D-Glyceraldehyde 3-phosphate + Orthophosphate + NAD+ <=> 3-Phospho-D-glyceroyl phosphate + NADH + H+ (R01061, EC 1.2.1.12). Catalysed by glyceraldehyde 3-phosphate dehydrogenase (phosphorylating): U0358_06805.
Step 6: D-Glyceraldehyde 3-phosphate <=> Glycerone phosphate (R01015, EC 5.3.1.1). Catalysed by triosephosphate isomerase (TIM): tpiA (U0358_05035).
Step 7: Glycerone phosphate + D-Glyceraldehyde 3-phosphate <=> D-Fructose 1,6-bisphosphate. D-Fructose 1,6-bisphosphate <=> Glycerone phosphate + D-Glyceraldehyde 3-phosphate (R01068, EC 4.1.2.13). Catalysed by fructose-bisphosphate aldolase, class II: fba (U0358_11370).
Step 8: D-Fructose 1,6-bisphosphate <=> D-Fructose 6-phosphate. D-Fructose 1,6-bisphosphate + H2O <=> D-Fructose 6-phosphate + Orthophosphate (R00762, EC 3.1.3.11). Catalysed by fructose-1,6-bisphosphatase I: U0358_11625.

[Reaction sequence 15]
Step 1: Chorismate <=> 4-Hydroxybenzoate. Reaction R01302 (U0358_01475), as in step 1 of reaction sequence 11.
Step 2: 4-Hydroxybenzoate + all-trans-Polyprenyl diphosphate <=> 4-Hydroxy-3-polyprenylbenzoate. Reaction R05000 (ubiA), as in step 2 of reaction sequence 11.
Step 3: 4-Hydroxy-3-polyprenylbenzoate <=> 2-Polyprenylphenol. Reaction R04985 (ubiD, U0358_11615), as in step 3 of reaction sequence 11.
Step 4: 2-Polyprenylphenol <=> 2-Polyprenyl-6-hydroxyphenol. 2-Polyprenylphenol + Prephenate + Acceptor <=> 2-Polyprenyl-6-hydroxyphenol + Phenylpyruvate + CO2 + Reduced acceptor (R13439, EC 1.97.1.15). Catalysed by 2-(all-trans-polyprenyl)phenol 6-hydroxylase (prephenate) UbiU: U0358_01080; 2-(all-trans-polyprenyl)phenol 6-hydroxylase (prephenate) UbiV: U0358_01085.
Step 5: 2-Polyprenyl-6-hydroxyphenol <=> 2-Polyprenyl-6-methoxyphenol. Reaction R08769 (ubiG), as in step 5 of reaction sequence 11.
Step 6: 2-Polyprenyl-6-methoxyphenol <=> 2-Methoxy-6-all-trans-polyprenyl-1,4-benzoquinol. 2-Polyprenyl-6-methoxyphenol + Prephenate + Acceptor <=> 2-Methoxy-6-all-trans-polyprenyl-1,4-benzoquinol + Phenylpyruvate + CO2 + Reduced acceptor (R13440, EC 1.97.1.15). Catalysed by 2-(all-trans-polyprenyl)phenol 6-hydroxylase (prephenate) UbiU: U0358_01080; 2-(all-trans-polyprenyl)phenol 6-hydroxylase (prephenate) UbiV: U0358_01085.
Step 7: 2-Methoxy-6-all-trans-polyprenyl-1,4-benzoquinol <=> 5-Methoxy-2-methyl-3-(all-trans-polyprenyl)benzene-1,4-diol. Reaction R09737 (ubiE), as in step 7 of reaction sequence 11.
Step 8: 5-Methoxy-2-methyl-3-(all-trans-polyprenyl)benzene-1,4-diol <=> 3-Demethylubiquinol. 5-Methoxy-2-methyl-3-(all-trans-polyprenyl)benzene-1,4-diol + Prephenate + Acceptor <=> 3-Demethylubiquinol + Phenylpyruvate + CO2 + Reduced acceptor (R13441, EC 1.97.1.15). Catalysed by 2-(all-trans-polyprenyl)phenol 6-hydroxylase (prephenate) UbiU: U0358_01080; 2-(all-trans-polyprenyl)phenol 6-hydroxylase (prephenate) UbiV: U0358_01085.
Step 9: 3-Demethylubiquinol <=> Ubiquinol. Reaction R12657 (ubiG), as in step 9 of reaction sequence 11.

[Reaction sequence 16]
Step 1: Phosphoenolpyruvate + D-Erythrose 4-phosphate <=> 2-Dehydro-3-deoxy-D-arabino-heptonate 7-phosphate. Phosphoenolpyruvate + D-Erythrose 4-phosphate + H2O <=> 2-Dehydro-3-deoxy-D-arabino-heptonate 7-phosphate + Orthophosphate (R01826, EC 2.5.1.54). Catalysed by 3-deoxy-7-phosphoheptulonate synthase: U0358_07065.
Step 2: 2-Dehydro-3-deoxy-D-arabino-heptonate 7-phosphate <=> 3-Dehydroquinate. 2-Dehydro-3-deoxy-D-arabino-heptonate 7-phosphate <=> 3-Dehydroquinate + Orthophosphate (R03083, EC 4.2.3.4). Catalysed by 3-dehydroquinate synthase: aroB (U0358_12755).
Step 3: 3-Dehydroquinate <=> 3-Dehydroshikimate. 3-Dehydroquinate <=> 3-Dehydroshikimate + H2O (R03084, EC 4.2.1.10). Catalysed by 3-dehydroquinate dehydratase II: aroQ (U0358_11755).
Step 4: 3-Dehydroshikimate <=> Shikimate. Shikimate + NADP+ <=> 3-Dehydroshikimate + NADPH + H+ (R02413, EC 1.1.1.25). Catalysed by shikimate dehydrogenase: aroE (U0358_00435).
Step 5: Shikimate <=> Shikimate 3-phosphate. ATP + Shikimate <=> ADP + Shikimate 3-phosphate (R02412, EC 2.7.1.71). Catalysed by shikimate kinase: aroK (U0358_12750).
Step 6: Shikimate 3-phosphate <=> 5-O-(1-Carboxyvinyl)-3-phosphoshikimate. Phosphoenolpyruvate + Shikimate 3-phosphate <=> Orthophosphate + 5-O-(1-Carboxyvinyl)-3-phosphoshikimate (R03460, EC 2.5.1.19). Catalysed by 3-phosphoshikimate 1-carboxyvinyltransferase: aroA (U0358_07255).
Step 7: 5-O-(1-Carboxyvinyl)-3-phosphoshikimate <=> Chorismate. 5-O-(1-Carboxyvinyl)-3-phosphoshikimate <=> Chorismate + Orthophosphate (R01714, EC 4.2.3.5). Catalysed by chorismate synthase: aroC (U0358_05460).

[Reaction sequence 17]
Step 1: D-Erythrose 4-phosphate <=> 4-Phospho-D-erythronate. D-Erythrose 4-phosphate + NAD+ + H2O <=> 4-Phospho-D-erythronate + NADH + H+ (R01825, EC 1.2.1.72). Catalysed by D-erythrose 4-phosphate dehydrogenase: epd (U0358_11380).
Step 2: 4-Phospho-D-erythronate <=> 2-Oxo-3-hydroxy-4-phosphobutanoate. 4-Phospho-D-erythronate + NAD+ <=> 2-Oxo-3-hydroxy-4-phosphobutanoate + NADH + H+ (R04210, EC 1.1.1.290). Catalysed by erythronate-4-phosphate dehydrogenase: U0358_04770.
Step 3: 2-Oxo-3-hydroxy-4-phosphobutanoate <=> O-Phospho-4-hydroxy-L-threonine. O-Phospho-4-hydroxy-L-threonine + 2-Oxoglutarate <=> 2-Oxo-3-hydroxy-4-phosphobutanoate + L-Glutamate (R05085, EC 2.6.1.52). Catalysed by phosphoserine aminotransferase: serC (U0358_07265).
Step 4: O-Phospho-4-hydroxy-L-threonine <=> 2-Amino-3-oxo-4-phosphonooxybutyrate. O-Phospho-4-hydroxy-L-threonine + NAD+ <=> 2-Amino-3-oxo-4-phosphonooxybutyrate + NADH + H+ (R05681, EC 1.1.1.262). Catalysed by 4-hydroxythreonine-4-phosphate dehydrogenase: pdxA (U0358_11470).
Step 5: 2-Amino-3-oxo-4-phosphonooxybutyrate <=> 3-Amino-2-oxopropyl phosphate. 2-Amino-3-oxo-4-phosphonooxybutyrate <=> 3-Amino-2-oxopropyl phosphate + CO2 (R07406, EC 1.1.1.262). Catalysed by 4-hydroxythreonine-4-phosphate dehydrogenase: pdxA.
Step 6: 3-Amino-2-oxopropyl phosphate <=> Pyridoxine phosphate. 3-Amino-2-oxopropyl phosphate + 1-Deoxy-D-xylulose 5-phosphate <=> Pyridoxine phosphate + Orthophosphate + 2 H2O (R05838, EC 2.6.99.2). Catalysed by pyridoxine 5-phosphate synthase: pdxJ (U0358_05895).
Step 7: Pyridoxine phosphate <=> Pyridoxal phosphate. Pyridoxine phosphate + Oxygen <=> Hydrogen peroxide + Pyridoxal phosphate (R00278, EC 1.4.3.5). Catalysed by pyridoxamine 5'-phosphate oxidase: pdxH (U0358_03795).

[Reaction sequence 18]
Step 1: D-Fructose 6-phosphate <=> D-Glucosamine 6-phosphate. L-Glutamine + D-Fructose 6-phosphate <=> L-Glutamate + D-Glucosamine 6-phosphate (R00768, EC 2.6.1.16). Catalysed by glutamine---fructose-6-phosphate transaminase (isomerizing): glmS (U0358_00195).
Step 2: D-Glucosamine 6-phosphate <=> alpha-D-Glucosamine 1-phosphate. alpha-D-Glucosamine 1-phosphate <=> D-Glucosamine 6-phosphate (R02060, EC 5.4.2.10). Catalysed by phosphoglucosamine mutase: glmM (U0358_05030).
Step 3: alpha-D-Glucosamine 1-phosphate <=> N-Acetyl-alpha-D-glucosamine 1-phosphate. Acetyl-CoA + alpha-D-Glucosamine 1-phosphate <=> CoA + N-Acetyl-alpha-D-glucosamine 1-phosphate (R05332, EC 2.3.1.157). Catalysed by bifunctional UDP-N-acetylglucosamine pyrophosphorylase / glucosamine-1-phosphate N-acetyltransferase: glmU (U0358_00200).
Step 4: N-Acetyl-alpha-D-glucosamine 1-phosphate <=> UDP-N-acetyl-alpha-D-glucosamine. UTP + N-Acetyl-alpha-D-glucosamine 1-phosphate <=> Diphosphate + UDP-N-acetyl-alpha-D-glucosamine (R00416, EC 2.7.7.23). Catalysed by bifunctional UDP-N-acetylglucosamine pyrophosphorylase / glucosamine-1-phosphate N-acetyltransferase: glmU.
Step 5: UDP-N-acetyl-alpha-D-glucosamine <=> UDP-N-acetyl-3-(1-carboxyvinyl)-D-glucosamine. Phosphoenolpyruvate + UDP-N-acetyl-alpha-D-glucosamine <=> UDP-N-acetyl-3-(1-carboxyvinyl)-D-glucosamine + Orthophosphate (R00660, EC 2.5.1.7). Catalysed by UDP-N-acetylglucosamine 1-carboxyvinyltransferase: murA (U0358_02155).
Step 6: UDP-N-acetyl-3-(1-carboxyvinyl)-D-glucosamine <=> UDP-N-acetylmuramate. UDP-N-acetylmuramate + NAD+ <=> UDP-N-acetyl-3-(1-carboxyvinyl)-D-glucosamine + NADH + H+ (R03191, EC 1.3.1.98). Catalysed by UDP-N-acetylmuramate dehydrogenase: murB (U0358_10270). Alternatively: UDP-N-acetylmuramate + NADP+ <=> UDP-N-acetyl-3-(1-carboxyvinyl)-D-glucosamine + NADPH + H+ (R03192, EC 1.3.1.98). Catalysed by UDP-N-acetylmuramate dehydrogenase: murB.

[Reaction sequence 19]
Step 1: Chorismate <=> Anthranilate. Chorismate + Ammonia <=> Anthranilate + Pyruvate + H2O (R00985, EC 4.1.3.27). Catalysed by anthranilate synthase component I: U0358_08970; anthranilate synthase component II: U0358_08975. Alternatively: Chorismate + L-Glutamine <=> Anthranilate + Pyruvate + L-Glutamate (R00986, EC 4.1.3.27). Catalysed by anthranilate synthase component I: U0358_08970; anthranilate synthase component II: U0358_08975.
Step 2: Anthranilate <=> N-(5-Phospho-D-ribosyl)anthranilate. N-(5-Phospho-D-ribosyl)anthranilate + Diphosphate <=> Anthranilate + 5-Phospho-alpha-D-ribose 1-diphosphate (R01073, EC 2.4.2.18). Catalysed by anthranilate phosphoribosyltransferase: trpD (U0358_08980).
Step 3: N-(5-Phospho-D-ribosyl)anthranilate <=> 1-(2-Carboxyphenylamino)-1-deoxy-D-ribulose 5-phosphate (R03509, EC 5.3.1.24). Catalysed by indole-3-glycerol phosphate synthase / phosphoribosylanthranilate isomerase: trpCF (U0358_08985).
Step 4: 1-(2-Carboxyphenylamino)-1-deoxy-D-ribulose 5-phosphate <=> Indoleglycerol phosphate. 1-(2-Carboxyphenylamino)-1-deoxy-D-ribulose 5-phosphate <=> Indoleglycerol phosphate + CO2 + H2O (R03508, EC 4.1.1.48). Catalysed by indole-3-glycerol phosphate synthase / phosphoribosylanthranilate isomerase: trpCF.
Step 5: Indoleglycerol phosphate <=> L-Tryptophan. L-Serine + Indoleglycerol phosphate <=> L-Tryptophan + D-Glyceraldehyde 3-phosphate + H2O (R02722, EC 4.2.1.20). Catalysed by tryptophan synthase alpha chain: trpA (U0358_08995); tryptophan synthase beta chain: trpB (U0358_08990).

[Reaction sequence 20]
Step 1: Acetyl-CoA + Oxaloacetate <=> Citrate. Reaction R00351 (gltA, prpC), as in step 1 of reaction sequence 3.
Step 2: Citrate <=> cis-Aconitate. Reaction R01325 (acnB, acnA), as in step 2 of reaction sequence 3.
Step 3: cis-Aconitate <=> Isocitrate. Reaction R01900 (acnB, acnA), as in step 2 of reaction sequence 3.
Step 4: Isocitrate <=> Glyoxylate. Isocitrate <=> Succinate + Glyoxylate (R00479, EC 4.1.3.1). Catalysed by isocitrate/methylisocitrate lyase: aceA.
Step 5: Acetyl-CoA + Glyoxylate <=> (S)-Malate. (S)-Malate + CoA <=> Acetyl-CoA + H2O + Glyoxylate (R00472, EC 2.3.3.9). Catalysed by malate synthase: aceB (U0358_03420).
Step 6: (S)-Malate <=> Oxaloacetate. Reaction R00342 (mdh), as in step 10 of reaction sequence 3.

[Reaction sequence 21]
Step 1: L-Glutamate <=> N-Acetyl-L-glutamate. Acetyl-CoA + L-Glutamate <=> CoA + N-Acetyl-L-glutamate (R00259, EC 2.3.1.1). Catalysed by argininosuccinate lyase / amino-acid N-acetyltransferase: argH (U0358_03455).
Step 2: N-Acetyl-L-glutamate <=> N-Acetyl-L-glutamate 5-phosphate. ATP + N-Acetyl-L-glutamate <=> ADP + N-Acetyl-L-glutamate 5-phosphate (R02649, EC 2.7.2.8). Catalysed by acetylglutamate kinase: argB (U0358_03440).
Step 3: N-Acetyl-L-glutamate 5-phosphate <=> N-Acetyl-L-glutamate 5-semialdehyde. N-Acetyl-L-glutamate 5-semialdehyde + Orthophosphate + NADP+ <=> N-Acetyl-L-glutamate 5-phosphate + NADPH + H+ (R03443, EC 1.2.1.38). Catalysed by N-acetyl-gamma-glutamyl-phosphate reductase: argC (U0358_03435).
Step 4: N-Acetyl-L-glutamate 5-semialdehyde <=> N-Acetylornithine. N-Acetylornithine + 2-Oxoglutarate <=> N-Acetyl-L-glutamate 5-semialdehyde + L-Glutamate (R02283, EC 2.6.1.11). Catalysed by acetylornithine/N-succinyldiaminopimelate aminotransferase: U0358_11945.
Step 5: N-Acetylornithine <=> L-Ornithine. N-Acetylornithine + H2O <=> Acetate + L-Ornithine (R00669, EC 3.5.1.16). Catalysed by acetylornithine deacetylase: argE (U0358_03430).

[Reaction sequence 22]
Step 1: IMP <=> Xanthosine 5'-phosphate. IMP + NAD+ + H2O <=> Xanthosine 5'-phosphate + NADH + H+ (R01130, EC 1.1.1.205). Catalysed by IMP dehydrogenase: guaB (U0358_03245).
Step 2: Xanthosine 5'-phosphate <=> GMP. ATP + Xanthosine 5'-phosphate + Ammonia <=> AMP + Diphosphate + GMP (R01230, EC 6.3.5.2). Catalysed by GMP synthase (glutamine-hydrolysing): guaA (U0358_03250). Alternatively: ATP + Xanthosine 5'-phosphate + L-Glutamine + H2O <=> AMP + Diphosphate + GMP + L-Glutamate (R01231, EC 6.3.5.2). Catalysed by GMP synthase (glutamine-hydrolysing): guaA.
Step 3: GMP <=> GDP. ATP + GMP <=> ADP + GDP (R00332, EC 2.7.4.8). Catalysed by guanylate kinase: gmk (U0358_12265).
Step 4: GDP <=> GTP. ATP + GDP <=> ADP + GTP (R00330, EC 2.7.4.6). Catalysed by nucleoside-diphosphate kinase: ndk (U0358_10440).

[Reaction sequence 23]
Step 1: UMP <=> UDP. ATP + UMP <=> ADP + UDP (R00158, EC 2.7.4.22). Catalysed by uridylate kinase: pyrH (U0358_05710).
Step 2: UDP <=> UTP. ATP + UDP <=> ADP + UTP (R00156, EC 2.7.4.6). Catalysed by nucleoside-diphosphate kinase: ndk.
Step 3: UTP <=> CTP. ATP + UTP + Ammonia <=> ADP + Orthophosphate + CTP (R00571, EC 6.3.4.2). Catalysed by CTP synthase: U0358_05995. Alternatively: ATP + UTP + L-Glutamine + H2O <=> ADP + Orthophosphate + CTP + L-Glutamate (R00573, EC 6.3.4.2). Catalysed by CTP synthase: U0358_05995.
Step 4: CTP <=> CDP. ATP + CDP <=> ADP + CTP (R00570, EC 2.7.4.6). Catalysed by nucleoside-diphosphate kinase: ndk.

[Reaction sequence 24]
Step 1: L-Aspartate <=> Iminoaspartate. L-Aspartate + Oxygen <=> Iminoaspartate + Hydrogen peroxide (R00481, EC 1.4.3.16). Catalysed by L-aspartate oxidase: nadB (U0358_05845).
Step 2: Iminoaspartate <=> Quinolinate. Quinolinate + 2 H2O + Orthophosphate <=> Iminoaspartate + Glycerone phosphate (R04292, EC 2.5.1.72). Catalysed by quinolinate synthase: nadA (U0358_04505).
Step 3: Quinolinate <=> Nicotinate D-ribonucleotide. Nicotinate D-ribonucleotide + Diphosphate + CO2 <=> Quinolinate + 5-Phospho-alpha-D-ribose 1-diphosphate (R03348, EC 2.4.2.19). Catalysed by nicotinate-nucleotide pyrophosphorylase (carboxylating): nadC (U0358_02385).
Step 4: Nicotinate D-ribonucleotide <=> Deamino-NAD+. ATP + Nicotinate D-ribonucleotide <=> Diphosphate + Deamino-NAD+ (R03005, EC 2.7.7.18). Catalysed by nicotinate-nucleotide adenylyltransferase: nadD (U0358_05155).
Step 5: Deamino-NAD+ <=> NAD+. ATP + Deamino-NAD+ + L-Glutamine + H2O <=> AMP + Diphosphate + NAD+ + L-Glutamate (R00257, EC 6.3.5.1). Catalysed by NAD+ synthase (glutamine-hydrolysing): U0358_03910.

[Reaction sequence 25]
Step 1: Pantothenate <=> D-4'-Phosphopantothenate. ATP + Pantothenate <=> ADP + D-4'-Phosphopantothenate (R03018, EC 2.7.1.33). Catalysed by type III pantothenate kinase: U0358_10260.
Step 2: D-4'-Phosphopantothenate <=> (R)-4'-Phosphopantothenoyl-L-cysteine. CTP + D-4'-Phosphopantothenate + L-Cysteine <=> CMP + Diphosphate + (R)-4'-Phosphopantothenoyl-L-cysteine (R04231, EC 6.3.2.5). Catalysed by phosphopantothenoylcysteine decarboxylase / phosphopantothenate---cysteine ligase: coaBC (U0358_01345).
Step 3: (R)-4'-Phosphopantothenoyl-L-cysteine <=> Pantetheine 4'-phosphate. (R)-4'-Phosphopantothenoyl-L-cysteine <=> Pantetheine 4'-phosphate + CO2 (R03269, EC 4.1.1.36). Catalysed by phosphopantothenoylcysteine decarboxylase / phosphopantothenate---cysteine ligase: coaBC.
Step 4: Pantetheine 4'-phosphate <=> Dephospho-CoA. ATP + Pantetheine 4'-phosphate <=> Diphosphate + Dephospho-CoA (R03035, EC 2.7.7.3). Catalysed by pantetheine-phosphate adenylyltransferase: coaD (U0358_01505).
Step 5: Dephospho-CoA <=> CoA. ATP + Dephospho-CoA <=> ADP + CoA (R00130, EC 2.7.1.24). Catalysed by dephospho-CoA kinase: coaE (U0358_02360).

[Reaction sequence 26]
Step 1: Pimeloyl-[acyl-carrier protein] <=> 8-Amino-7-oxononanoate. Pimeloyl-[acyl-carrier protein] + L-Alanine <=> 8-Amino-7-oxononanoate + Acyl-carrier protein + CO2 (R10124, EC 2.3.1.47). Catalysed by 8-amino-7-oxononanoate synthase: U0358_07085.
Step 2: New starting compound: Pimeloyl-CoA <=> 8-Amino-7-oxononanoate. Pimeloyl-CoA + L-Alanine <=> 8-Amino-7-oxononanoate + CoA + CO2 (R03210, EC 2.3.1.47). Catalysed by 8-amino-7-oxononanoate synthase: U0358_07085.
Step 3: 8-Amino-7-oxononanoate <=> 7,8-Diaminononanoate. S-Adenosyl-L-methionine + 8-Amino-7-oxononanoate <=> S-Adenosyl-4-methylthio-2-oxobutanoate + 7,8-Diaminononanoate (R03231, EC 2.6.1.62). Catalysed by adenosylmethionine---8-amino-7-oxononanoate aminotransferase: bioA (U0358_07095).
Step 4: 7,8-Diaminononanoate <=> Dethiobiotin. ATP + 7,8-Diaminononanoate + CO2 <=> ADP + Orthophosphate + Dethiobiotin (R03182, EC 6.3.3.3). Catalysed by dethiobiotin synthetase: bioD (U0358_07075).

This pathway is Metabolic pathways - Idiomarina sp. PL1-037.
KEGG pathway idp01100
